AGORA2 Escherichia coli DEC13D: Inositol phosphate metabolism
Organism: Escherichia coli DEC13D
13 reactions and 11 genes.

1. 1-Phosphatidyl-1D-Myo-Inositol-3, 4-Bisphosphate 4-Phosphohydrolase, EC 3.1.3.66
   H2O + 1-phosphatidyl-1D-myo-inositol 3,4-bisphosphate(5-) => 1-phosphatidyl-1D-myo-inositol 3-phosphate(3-) + phosphate  (cytosol)
   Genes: BE23_RS01050

2. Phosphatidylinositol-3, 4, 5-Trisphosphate 3-Phosphatase, EC 3.1.3.67
   H2O + 1-phosphatidyl-1D-myo-inositol 3,4-bisphosphate(5-) => 1-phosphatidyl-1D-myo-inositol 4-phosphate(3-) + phosphate  (cytosol)
   Genes: WP_000106840.1

3. ATP:1-phosphatidyl-1D-myo-inositol-4-phosphate 5-phosphotransferase
   ATP + 1-phosphatidyl-1D-myo-inositol 4-phosphate(3-) <=> ADP + H+ + phosphatidylinositol 4,5-bisphosphate  (cytosol)
   Genes: WP_000818618.1 or WP_000193393.1

4. Phosphatidylinositol-3,4,5-trisphosphate 3-phosphohydrolase
   H2O + 1-phosphatidyl-1D-myo-inositol 3,4,5-trisphosphate(7-) <=> phosphatidylinositol 4,5-bisphosphate + phosphate  (cytosol)
   Genes: WP_000491507.1

5. Inositol-1, 3-Bisphosphate 3-Phosphatase, EC 3.1.3.64
   H2O + 1D-myo-Inositol 1,3-bisphosphate => 1D-myo-inositol 1-phosphate(2-) + phosphate  (cytosol)
   Genes: WP_000106840.1

6. Myo-Inositol 1-Phosphatase, EC 3.1.3.25
   H2O + 1D-myo-inositol 1-phosphate(2-) => myo-inositol + phosphate  (cytosol)
   Genes: BE23_RS09820

7. Inositol-1, 4, 5-Trisphosphate 3-Kinase
   ATP + 1D-myo-inositol 1,4,5-trisphosphate(6-) => ADP + H+ + 1D-myo-inositol 1,3,4,5-tetrakisphosphate(8-)  (cytosol)
   Genes: WP_000570540.1 or BE23_RS18110

8. Inositol-1, 3, 4, 5-Trisphosphate 5-Phosphatase
   H2O + 1D-myo-inositol 1,3,4,5-tetrakisphosphate(8-) => 1D-myo-inositol 1,3,4-trisphosphate(6-) + phosphate  (cytosol)
   Genes: WP_000589445.1

9. Inositol-1, 4, 5-Trisphosphate 5-Phosphatase
   H2O + 1D-myo-inositol 1,4,5-trisphosphate(6-) => (1R,2R,3R,4R,5R,6S)-2,3,5,6-tetrahydroxy-4-(phosphonatooxy)cyclohexyl phosphate + phosphate  (cytosol)
   Genes: WP_000589445.1

10. Inositol-3, 4-Bisphosphate 4-Phosphatase, EC 3.1.3.66
   H2O + 1D-myo-Inositol 3,4-bisphosphate => 1D-myo-inositol 3-phosphate(2-) + phosphate  (cytosol)
   Genes: BE23_RS01050

11. Myo-Inositol 3-Phosphatase, EC 3.1.3.25
   H2O + 1D-myo-inositol 3-phosphate(2-) => myo-inositol + phosphate  (cytosol)
   Genes: BE23_RS09820

12. Myo-Inositol 4-Phosphatase, EC 3.1.3.25
   H2O + 1D-myo-inositol 4-phosphate(2-) => myo-inositol + phosphate  (cytosol)
   Genes: BE23_RS09820

13. myo-Inositol-hexakisphosphate 6-phosphohydrolase
   H2O + myo-inositol hexakisphosphate(12-) <=> myo-inositol 1,3,4,5,6-pentakisphosphate(10-) + phosphate  (cytosol)
   Genes: WP_001132955.1 or BE23_RS22985

Genes: BE23_RS01050, WP_000106840.1, WP_000589445.1, WP_000570540.1, BE23_RS18110, BE23_RS09820, WP_001132955.1, BE23_RS22985, WP_000491507.1, WP_000818618.1, WP_000193393.1